One subsystem of L_lactis_310 (DriesClose/Validation-PaRMMoSaHN), a genome-scale metabolic model of an organism or community that the file does not name: 20 reactions and 5 genes.

1. ATP:NAD+ 2'-phosphotransferase, EC 2.7.1.23
   ATP + NAD -> H+ + ADP + NADP  (cytosol)
   Genes: MAHDIM_02465

2. ATP:NADH 2'-phosphotransferase, EC 2.7.1.86, 2.7.1.96
   ATP + NADH -> H+ + ADP + NADPH  (cytosol)
   Genes: MAHDIM_02465

3. quinone reductase, EC 7.1.1.2, 1.6.5.3
   H+ + NADH + Menaquinone 7 -> NAD + mql7  (cytosol)
   Genes: MAHDIM_00650 or MAHDIM_02340

4. NADH:ubiquinone oxidoreductase, EC 7.1.1.2, 1.6.5.3
   H+ + NADH + Q -> NAD + QH2  (cytosol)
   Genes: MAHDIM_02340 or MAHDIM_04855 or MAHDIM_04860

5. NADH dehydrogenase (ubiquinone-8 & 3 protons) (periplasm), EC 7.1.1.2, 1.6.5.3
   5 H+ [cytosol] + NADH [cytosol] + Ubiquinone-8 [cytosol] <-> NAD [cytosol] + 4 H+ [extracellular space] + Ubiquinol-8 [cytosol]
   Genes: MAHDIM_02340

6. dihydronicotinamide adenine dinucleotide-coenzyme Q reductase, EC 7.1.1.2, 1.6.5.3
   H+ + NADH + Ubiquinone-8 -> NAD + Ubiquinol-8  (cytosol)
   Genes: MAHDIM_02340

7. Complex I dehydrogenase, EC 7.1.1.2, 1.6.5.3
   H+ + NADH + Ubiquinone-6 -> NAD + Ubiquinol-6  (cytosol)
   Genes: MAHDIM_02340

8. NAD kinase (GTP), EC 2.7.1.23
   NAD + GTP -> H+ + NADP + GDP  (cytosol)
   Genes: MAHDIM_02465

9. NAD kinase (dATP), EC 2.7.1.23
   NAD + dATP -> H+ + NADP + dADP  (cytosol)
   Genes: MAHDIM_02465

10. NAD kinase (dGTP), EC 2.7.1.23
   NAD + dGTP -> H+ + NADP + dGDP  (cytosol)
   Genes: MAHDIM_02465

11. NAD kinase (dCTP), EC 2.7.1.23
   NAD + dCTP -> H+ + NADP + dCDP  (cytosol)
   Genes: MAHDIM_02465

12. NAD kinase (dTTP), EC 2.7.1.23
   NAD + TTP -> H+ + NADP + dTDP  (cytosol)
   Genes: MAHDIM_02465

13. NADH dehydrogenase (menaquinone-7 & 4 protons), EC 7.1.1.2, 1.6.5.3
   5 H+ [cytosol] + NADH [cytosol] + Menaquinone 7 [cytosol] -> NAD [cytosol] + 4 H+ [extracellular space] + mql7 [cytosol]
   Genes: MAHDIM_02340

14. NADH dehydrogenase (methylmenaquinone-7 & 4 protons), EC 7.1.1.2, 1.6.5.3
   5 H+ [cytosol] + NADH [cytosol] + methylmenaquinone 7 [cytosol] <-> NAD [cytosol] + 4 H+ [extracellular space] + methymenaquinol 7 [cytosol]
   Genes: MAHDIM_02340

15. NADH dehydrogenase (menaquinone-8 & 0 protons), EC 7.1.1.2, 1.6.5.3
   H+ + NADH + Menaquinone 8 -> NAD + Menaquinol 8  (cytosol)
   Genes: MAHDIM_02340

16. NADH dehydrogenase (menaquinone-8 & 3 protons) (periplasm), EC 7.1.1.2, 1.6.5.3
   NAD [cytosol] + 3 H+ [extracellular space] + Menaquinol 8 [cytosol] -> 4 H+ [cytosol] + NADH [cytosol] + Menaquinone 8 [cytosol]
   Genes: MAHDIM_02340

17. NADH dehydrogenase (menaquinone-8 & 2 protons), EC 7.1.1.2, 1.6.5.3
   3 H+ [cytosol] + NADH [cytosol] + Menaquinone 8 [cytosol] -> NAD [cytosol] + 2 H+ [extracellular space] + Menaquinol 8 [cytosol]
   Genes: MAHDIM_02340

18. NADH dehydrogenase (demethylmenaquinone-8 & 3 protons) (periplasm), EC 7.1.1.2, 1.6.5.3
   NAD [cytosol] + 3 H+ [extracellular space] + 2-Demethylmenaquinol 8 [cytosol] -> 4 H+ [cytosol] + NADH [cytosol] + 2-Demethylmenaquinone 8 [cytosol]
   Genes: MAHDIM_02340

19. quinone reductase, EC 7.1.1.2, 1.6.5.3
   H+ + NADH + 2-Demethylmenaquinone 8 -> NAD + 2-Demethylmenaquinol 8  (cytosol)
   Genes: MAHDIM_00650 or MAHDIM_02340

20. NADH dehydrogenase (demethylmenaquinone-8 & 2.8 protons), EC 7.1.1.2, 1.6.5.3
   3.8 H+ [cytosol] + NADH [cytosol] + 2-Demethylmenaquinone 8 [cytosol] -> NAD [cytosol] + 2.8 H+ [extracellular space] + 2-Demethylmenaquinol 8 [cytosol]
   Genes: MAHDIM_02340

Subsystem: NAD(P)/NADPH interconversion